Lysine metabolism in Bacillus cereus HuA4 10
Subsystem of AGORA2 Bacillus cereus HuA4 10, a genome-scale metabolic model of Bacillus cereus HuA4 10, version 2.01. It holds 17 reactions and 31 genes.

1. 3-aminobutyryl-CoA ammonia-lyase, EC 4.3.1.14
   L-3-Aminobutyryl-CoA + proton → crotonoyl-CoA(4-) + Ammonium  (cytosol)
   Genes: WP_002148988.1

2. Lysine biosynthesis AAA pathway 2/AcetylCoA to Lysine
   N2-Acetyl-L-aminoadipyl-delta-phosphate + Nicotinamide adenine dinucleotide phosphate - reduced → N2-Acetyl-L-aminoadipate semialdehyde + Nicotinamide adenine dinucleotide phosphate + hydrogenphosphate  (cytosol)
   Genes: WP_002014577.1 or IGC_RS08825 or IGC_RS15450 or WP_002148015.1

3. N2-(D-1-carboxylethyl)-L-lysine:NADP+ oxidoreductase (L-lysine-forming)
   Water + Lysopine + Nicotinamide adenine dinucleotide phosphate ⇌ proton + L-lysine + Nicotinamide adenine dinucleotide phosphate - reduced + Pyruvate  (cytosol)
   Genes: WP_002151302.1 or IGC_RS25645 or IGC_RS12485 or WP_002145857.1 or IGC_RS07115 or WP_002147041.1

4. Lysine 2,3-aminomutase (EC 5.4.3.2)
   L-lysine ⇌ (3S)-3,6-Diaminohexanoate  (cytosol)
   Genes: IGC_RS16060 or WP_002148177.1

5. lysine decarboxylase, EC 4.1.1.18
   proton + L-lysine → 1,5-Diaminopentane + Carbon dioxide  (cytosol)
   Genes: WP_002146002.1 or WP_002144551.1 or IGC_RS08005

6. L-lysine:oxygen 6-oxidoreductase (deaminating)
   Water + L-lysine + O2 → L-allysine + Hydrogen peroxide + Ammonium  (cytosol)
   Genes: IGC_RS13370

7. N6-(L-1,3-Dicarboxypropyl)-L-lysine:NAD+ oxidoreductase
   Water + Nicotinamide adenine dinucleotide + L-saccharopinate(1-) ⇌ L-allysine + L-glutamate + proton + Nicotinamide adenine dinucleotide - reduced  (cytosol)
   Genes: WP_002149637.1

8. L,L-diaminopimelate aminotransferase (irreversible)
   L-glutamate + Water + proton + 2,3,4,5-Tetrahydrodipicolinate → LL-2,6-Diaminoheptanedioate + 2-Oxoglutarate  (cytosol)
   Genes: 1053206.3.1593.peg

9. diaminopimelate epimerase, EC 5.1.1.7
   LL-2,6-Diaminoheptanedioate ⇌ meso-2,6-Diaminoheptanedioate  (cytosol)
   Genes: IGC_RS02900 or WP_002145090.1

10. diaminopimelate decarboxylase, EC 4.1.1.20
   meso-2,6-Diaminoheptanedioate + proton → Carbon dioxide + L-lysine  (cytosol)
   Genes: 1053206.3.2472_21.peg or 1053206.3.3252_22.peg

11. Acetyl-L,L-diaminopimelate aminotransferase, EC 2.6.1.-
   2-Oxoglutarate + N6-Acetyl-LL-2,6-diaminoheptanedioate ⇌ N Acetyl L 2 amino 6 oxopimelate + L-glutamate  (cytosol)
   Genes: 1053206.3.1594.peg

12. 4-hydroxy-tetrahydrodipicolinate synthase
   L-Aspartate 4-semialdehyde + Pyruvate ⇌ 4-hydroxy-tetrahydrodipicolinate + Water + proton  (cytosol)
   Genes: 1053206.3.1779.peg or 1053206.3.2163.peg

13. 4-hydroxy-tetrahydrodipicolinate reductase
   4-hydroxy-tetrahydrodipicolinate + proton + Nicotinamide adenine dinucleotide - reduced ⇌ Water + Nicotinamide adenine dinucleotide + 2,3,4,5-Tetrahydrodipicolinate  (cytosol)
   Genes: 1053206.3.4027.peg

14. D-2,6-Diaminohexanoic acid 5,6-aminomutase
   D-lysine ⇌ 2,5-Diaminohexanoate  (cytosol)
   Genes: WP_002151734.1

15. N-acetyl-L,L-diaminopimelate deacetylase irreversible
   Water + N6-Acetyl-LL-2,6-diaminoheptanedioate → LL-2,6-Diaminoheptanedioate + Acetate  (cytosol)
   Genes: 1053206.3.588_17.peg

16. D-Lysine:2-oxocarboxylate aminotransferase
   2-Oxocarboxylate + D-lysine ⇌ 6-amino-2-oxohexanoic acid + D-Amino acid + proton  (cytosol)
   Genes: WP_002144820.1 or WP_002148234.1

17. 6-Amino-2-oxohexanoate cyclation
   6-amino-2-oxohexanoic acid ⇌ 1-piperideine-2-carboxylate + Water  (cytosol)